modelKMX_EST (edkerk/pcSecYeastSpecies): Transport (part 75 of 110)
Organism: an organism or community that the file does not name
21473 reactions and 269 genes.
The model file names no subsystems; reactions are grouped by the subsystem or pathway that their identifiers have in BiGG, VMH, KEGG or MetaCyc, so a group may be only a fragment of its pathway.

13425. KLMA 80037 OG M1 M8 GNG G4 GOG G2 mature GLER COPI formation Arf1p Gea1p Gea2p Rer1p Erd2p Cop1p Sec26p Sec27p Sec21p Ret2p Sec28p Ret3p (KLMA_80037_GLER_COPI_formation_sec_Arf1p_Gea1p_Gea2p_Rer1p_Erd2p_Cop1p_Sec26p_Sec27p_Sec21p_Ret2p_Sec28p_Ret3p_complex)
   2 H2O [cytoplasm] + 2 GTP [cytoplasm] + KLMA 80037 OG M1 M8 GNG G4 GOG G2 mature[Golgi] [Golgi] → 2 H+ [cytoplasm] + 2 phosphate [cytoplasm] + 2 GDP [cytoplasm] + KLMA 80037 OG M1 M8 GNG G4 GOG G2 mature COPI G1 [cytoplasm]

13426. KLMA 80037 OG M1 M8 GNG G4 GOG G2 mature GLER COPI uncoating and fission Rer1p Ret2p Cop1p Sec27p Sec21p Bet1p (KLMA_80037_GLER_COPI_uncoating_and_fission_sec_Rer1p_Ret2p_Cop1p_Sec27p_Sec21p_Bet1p_complex)
   KLMA 80037 OG M1 M8 GNG G4 GOG G2 mature COPI G1 [cytoplasm] → KLMA_80037_mature [endoplasmic reticulum]

13427. KLMA_80037_OG_M1_M8_GNG_G4_GOG_G2_mature_GLER3_final demand (KLMA_80037_GLER3_Final_demand)
   KLMA_80037_mature [endoplasmic reticulum] → KLMA_80037_folding [endoplasmic reticulum membrane]

13428. r_0866_fwd_complex_formation
   KLMA_80037_folding [endoplasmic reticulum membrane] → r 0866 fwd complex [cytoplasm]

13429. r_0866_rvs_complex_formation
   KLMA_80037_folding [endoplasmic reticulum membrane] → r 0866 rvs complex [cytoplasm]

13430. KLMA_80045 Signal peptidase (KLMA_80045_co_translation_TC_sec_SPC_complex)
   H2O [cytoplasm] + KLMA 80045 translocate 3 [cytoplasm] → KLMA_80045 [endoplasmic reticulum] + KLMA_80045_sp [endoplasmic reticulum]

13431. KLMA_80045_export sp to cytosol (KLMA_80045_export_sp_to_c)
   KLMA_80045_sp [endoplasmic reticulum] → KLMA 80045 sp [cytoplasm]

13432. KLMA_80045_Survaliancecplx formation of misfoled protein_Yos9p_Hrd1p_Hrd3p (KLMA_80045_ERADL_sec_Sbh1p_Sss1p_Ssh1p_Cdc48p_Ubx2p_Ufd1p_Npl4p_complex)
   8 Ubiquitin for Transfer [cytoplasm] + KLMA_80045_misf_G5 [endoplasmic reticulum] → 8 Ubiquitin [cytoplasm] + KLMA 80045 misf G6 [cytoplasm]

13433. KLMA 80045 mature GLER COPI formation Arf1p Gea1p Gea2p Rer1p Erd2p Cop1p Sec26p Sec27p Sec21p Ret2p Sec28p Ret3p (KLMA_80045_GLER_COPI_formation_sec_Arf1p_Gea1p_Gea2p_Rer1p_Erd2p_Cop1p_Sec26p_Sec27p_Sec21p_Ret2p_Sec28p_Ret3p_complex)
   2 H2O [cytoplasm] + 2 GTP [cytoplasm] + KLMA 80045 mature[Golgi] [Golgi] → 2 H+ [cytoplasm] + 2 phosphate [cytoplasm] + 2 GDP [cytoplasm] + KLMA 80045 mature COPI G1 [cytoplasm]

13434. KLMA 80045 mature GLER COPI uncoating and fission Rer1p Ret2p Cop1p Sec27p Sec21p Bet1p (KLMA_80045_GLER_COPI_uncoating_and_fission_sec_Rer1p_Ret2p_Cop1p_Sec27p_Sec21p_Bet1p_complex)
   KLMA 80045 mature COPI G1 [cytoplasm] → KLMA_80045_mature [endoplasmic reticulum]

13435. KLMA_80049 Signal peptidase (KLMA_80049_co_translation_TC_sec_SPC_complex)
   H2O [cytoplasm] + KLMA 80049 translocate 3 [cytoplasm] → KLMA_80049 [endoplasmic reticulum] + KLMA_80049_sp [endoplasmic reticulum]

13436. KLMA_80049_ERNG_NG_OSTC_complex ER N-glycosylation (KLMA_80049_ERNG_NG_sec_OSTC_complex)
   3 Glucose(3)Mannose(9)GlucoseNAc(2)-PP-dolichol [endoplasmic reticulum] + KLMA_80049 [endoplasmic reticulum] → 3 dolichyl phosphate[endoplasmic reticulum] + KLMA_80049_G3M9 [endoplasmic reticulum]

13437. KLMA_80049_export sp to cytosol (KLMA_80049_export_sp_to_c)
   KLMA_80049_sp [endoplasmic reticulum] → KLMA 80049 sp [cytoplasm]

13438. KLMA 80049 M9 ERADM sec Sbh1p Sss1p Ssh1p Cdc48p Ubx2p Ufd1p Npl4p complex (KLMA_80049_ERADM_sec_Sbh1p_Sss1p_Ssh1p_Cdc48p_Ubx2p_Ufd1p_Npl4p_complex)
   8 Ubiquitin for Transfer [cytoplasm] + KLMA_80049_M9_misf_G5 [endoplasmic reticulum] → 8 Ubiquitin [cytoplasm] + KLMA 80049 M9 misf G6 [cytoplasm]

13439. KLMA 80049 M9 ERAD sec Dsk2p Rad23p Png1p Uba1p complex (KLMA_80049_ERAD7A_sec_Dsk2p_Rad23p_Png1p_Uba1p_complex)
   KLMA 80049 M9 misf G6 [cytoplasm] → 6 N-acetyl-alpha-D-glucosamine 1-phosphate [cytoplasm] + 21 D-mannose [endoplasmic reticulum] + KLMA 80049 misfolding [cytoplasm]

13440. KLMA 80049 M8 GNG G4 mature GLER COPI formation Arf1p Gea1p Gea2p Rer1p Erd2p Cop1p Sec26p Sec27p Sec21p Ret2p Sec28p Ret3p (KLMA_80049_GLER_COPI_formation_sec_Arf1p_Gea1p_Gea2p_Rer1p_Erd2p_Cop1p_Sec26p_Sec27p_Sec21p_Ret2p_Sec28p_Ret3p_complex)
   2 H2O [cytoplasm] + 2 GTP [cytoplasm] + KLMA 80049 M8 GNG G4 mature[Golgi] [Golgi] → 2 H+ [cytoplasm] + 2 phosphate [cytoplasm] + 2 GDP [cytoplasm] + KLMA 80049 M8 GNG G4 mature COPI G1 [cytoplasm]

13441. KLMA 80049 M8 GNG G4 mature GLER COPI uncoating and fission Rer1p Ret2p Cop1p Sec27p Sec21p Bet1p (KLMA_80049_GLER_COPI_uncoating_and_fission_sec_Rer1p_Ret2p_Cop1p_Sec27p_Sec21p_Bet1p_complex)
   KLMA 80049 M8 GNG G4 mature COPI G1 [cytoplasm] → KLMA_80049_mature [endoplasmic reticulum]

13442. KLMA_80054_Post_translation_PSTA_sec_BIP_NEFS_complex
   14 ATP [cytoplasm] + 14 H2O [cytoplasm] + KLMA 80054 translocate 3 [cytoplasm] → 14 H+ [cytoplasm] + 14 ADP [cytoplasm] + 14 phosphate [cytoplasm] + KLMA_80054 [endoplasmic reticulum]

13443. KLMA_80054_Survaliancecplx formation of misfoled protein_Yos9p_Hrd1p_Hrd3p (KLMA_80054_ERADL_sec_Sbh1p_Sss1p_Ssh1p_Cdc48p_Ubx2p_Ufd1p_Npl4p_complex)
   8 Ubiquitin for Transfer [cytoplasm] + KLMA_80054_misf_G5 [endoplasmic reticulum] → 8 Ubiquitin [cytoplasm] + KLMA 80054 misf G6 [cytoplasm]

13444. KLMA 80054 mature LDSV Arf1p Sec3p Sec5p Sec6p Sec8p Sec10p Sec15p Exo70p Exo84p Sec4p Chc1p Clc1p (KLMA_80054_LDSV_sec_Arf1p_Sec3p_Sec5p_Sec6p_Sec8p_Sec10p_Sec15p_Exo70p_Exo84p_Sec4p_Chc1p_Clc1p_complex)
   H2O [cytoplasm] + GTP [cytoplasm] + KLMA 80054 mature[Golgi] [Golgi] → H+ [cytoplasm] + phosphate [cytoplasm] + GDP [cytoplasm] + KLMA_80054_folding [cell envelope]

13445. r_1318_16_complex_formation
   KLMA_80054_folding [cell envelope] → r 1318 16 complex [cytoplasm]

13446. r_1319_16_fwd_complex_formation
   KLMA_80054_folding [cell envelope] → r 1319 16 fwd complex [cytoplasm]

13447. r_1319_16_rvs_complex_formation
   KLMA_80054_folding [cell envelope] → r 1319 16 rvs complex [cytoplasm]

13448. r_1322_8_complex_formation
   KLMA_80054_folding [cell envelope] → r 1322 8 complex [cytoplasm]

13449. r_1327_16_complex_formation
   KLMA_80054_folding [cell envelope] → r 1327 16 complex [cytoplasm]

13450. r_1330_16_complex_formation
   KLMA_80054_folding [cell envelope] → r 1330 16 complex [cytoplasm]

13451. r_1332_11_complex_formation
   KLMA_80054_folding [cell envelope] → r 1332 11 complex [cytoplasm]

13452. r_1340_8_complex_formation
   KLMA_80054_folding [cell envelope] → r 1340 8 complex [cytoplasm]

13453. r_1342_16_complex_formation
   KLMA_80054_folding [cell envelope] → r 1342 16 complex [cytoplasm]

13454. r_1345_11_complex_formation
   KLMA_80054_folding [cell envelope] → r 1345 11 complex [cytoplasm]

13455. r_1346_5_fwd_complex_formation
   KLMA_80054_folding [cell envelope] → r 1346 5 fwd complex [cytoplasm]

13456. r_1346_5_rvs_complex_formation
   KLMA_80054_folding [cell envelope] → r 1346 5 rvs complex [cytoplasm]

13457. r_1354_16_complex_formation
   KLMA_80054_folding [cell envelope] → r 1354 16 complex [cytoplasm]

13458. r_1356_14_complex_formation
   KLMA_80054_folding [cell envelope] → r 1356 14 complex [cytoplasm]

13459. r_1357_17_complex_formation
   KLMA_80054_folding [cell envelope] → r 1357 17 complex [cytoplasm]

13460. r_1359_8_complex_formation
   KLMA_80054_folding [cell envelope] → r 1359 8 complex [cytoplasm]

13461. r_1361_16_complex_formation
   KLMA_80054_folding [cell envelope] → r 1361 16 complex [cytoplasm]

13462. r_1362_11_complex_formation
   KLMA_80054_folding [cell envelope] → r 1362 11 complex [cytoplasm]

13463. r_1363_17_complex_formation
   KLMA_80054_folding [cell envelope] → r 1363 17 complex [cytoplasm]

13464. r_1364_16_complex_formation
   KLMA_80054_folding [cell envelope] → r 1364 16 complex [cytoplasm]

13465. r_1365_16_complex_formation
   KLMA_80054_folding [cell envelope] → r 1365 16 complex [cytoplasm]

13466. r_1367_17_complex_formation
   KLMA_80054_folding [cell envelope] → r 1367 17 complex [cytoplasm]

13467. r_1368_14_complex_formation
   KLMA_80054_folding [cell envelope] → r 1368 14 complex [cytoplasm]

13468. r_1369_16_complex_formation
   KLMA_80054_folding [cell envelope] → r 1369 16 complex [cytoplasm]

13469. r_1370_8_complex_formation
   KLMA_80054_folding [cell envelope] → r 1370 8 complex [cytoplasm]

13470. r_1371_16_complex_formation
   KLMA_80054_folding [cell envelope] → r 1371 16 complex [cytoplasm]

13471. r_1373_16_complex_formation
   KLMA_80054_folding [cell envelope] → r 1373 16 complex [cytoplasm]

13472. r_1374_16_complex_formation
   KLMA_80054_folding [cell envelope] → r 1374 16 complex [cytoplasm]

13473. r_1375_16_complex_formation
   KLMA_80054_folding [cell envelope] → r 1375 16 complex [cytoplasm]

13474. r_1376_16_complex_formation
   KLMA_80054_folding [cell envelope] → r 1376 16 complex [cytoplasm]

13475. r_1377_17_complex_formation
   KLMA_80054_folding [cell envelope] → r 1377 17 complex [cytoplasm]

13476. r_1378_17_complex_formation
   KLMA_80054_folding [cell envelope] → r 1378 17 complex [cytoplasm]

13477. r_1379_16_complex_formation
   KLMA_80054_folding [cell envelope] → r 1379 16 complex [cytoplasm]

13478. r_1401_16_complex_formation
   KLMA_80054_folding [cell envelope] → r 1401 16 complex [cytoplasm]

13479. r_1402_16_complex_formation
   KLMA_80054_folding [cell envelope] → r 1402 16 complex [cytoplasm]

13480. r_1403_16_complex_formation
   KLMA_80054_folding [cell envelope] → r 1403 16 complex [cytoplasm]

13481. r_1420_4_fwd_complex_formation
   KLMA_80054_folding [cell envelope] → r 1420 4 fwd complex [cytoplasm]

13482. r_1420_4_rvs_complex_formation
   KLMA_80054_folding [cell envelope] → r 1420 4 rvs complex [cytoplasm]

13483. r_1422_4_fwd_complex_formation
   KLMA_80054_folding [cell envelope] → r 1422 4 fwd complex [cytoplasm]

13484. r_1422_4_rvs_complex_formation
   KLMA_80054_folding [cell envelope] → r 1422 4 rvs complex [cytoplasm]

13485. r_1451_7_fwd_complex_formation
   KLMA_80054_folding [cell envelope] → r 1451 7 fwd complex [cytoplasm]

13486. r_1451_7_rvs_complex_formation
   KLMA_80054_folding [cell envelope] → r 1451 7 rvs complex [cytoplasm]

13487. r_1453_7_fwd_complex_formation
   KLMA_80054_folding [cell envelope] → r 1453 7 fwd complex [cytoplasm]

13488. r_1453_7_rvs_complex_formation
   KLMA_80054_folding [cell envelope] → r 1453 7 rvs complex [cytoplasm]

13489. r_1458_7_fwd_complex_formation
   KLMA_80054_folding [cell envelope] → r 1458 7 fwd complex [cytoplasm]

13490. r_1458_7_rvs_complex_formation
   KLMA_80054_folding [cell envelope] → r 1458 7 rvs complex [cytoplasm]

13491. r_1462_5_fwd_complex_formation
   KLMA_80054_folding [cell envelope] → r 1462 5 fwd complex [cytoplasm]

13492. r_1462_5_rvs_complex_formation
   KLMA_80054_folding [cell envelope] → r 1462 5 rvs complex [cytoplasm]

13493. r_1463_5_fwd_complex_formation
   KLMA_80054_folding [cell envelope] → r 1463 5 fwd complex [cytoplasm]

13494. r_1463_5_rvs_complex_formation
   KLMA_80054_folding [cell envelope] → r 1463 5 rvs complex [cytoplasm]

13495. KLMA_80062 Signal peptidase (KLMA_80062_co_translation_TC_sec_SPC_complex)
   H2O [cytoplasm] + KLMA 80062 translocate 3 [cytoplasm] → KLMA_80062 [endoplasmic reticulum] + KLMA_80062_sp [endoplasmic reticulum]

13496. KLMA_80062_ERNG_NG_OSTC_complex ER N-glycosylation (KLMA_80062_ERNG_NG_sec_OSTC_complex)
   Glucose(3)Mannose(9)GlucoseNAc(2)-PP-dolichol [endoplasmic reticulum] + KLMA_80062 [endoplasmic reticulum] → dolichyl phosphate[endoplasmic reticulum] + KLMA_80062_G3M9 [endoplasmic reticulum]

13497. KLMA_80062_export sp to cytosol (KLMA_80062_export_sp_to_c)
   KLMA_80062_sp [endoplasmic reticulum] → KLMA 80062 sp [cytoplasm]

13498. KLMA 80062 M9 ERADM sec Sbh1p Sss1p Ssh1p Cdc48p Ubx2p Ufd1p Npl4p complex (KLMA_80062_ERADM_sec_Sbh1p_Sss1p_Ssh1p_Cdc48p_Ubx2p_Ufd1p_Npl4p_complex)
   8 Ubiquitin for Transfer [cytoplasm] + KLMA_80062_M9_misf_G5 [endoplasmic reticulum] → 8 Ubiquitin [cytoplasm] + KLMA 80062 M9 misf G6 [cytoplasm]

13499. KLMA 80062 M9 ERAD sec Dsk2p Rad23p Png1p Uba1p complex (KLMA_80062_ERAD7A_sec_Dsk2p_Rad23p_Png1p_Uba1p_complex)
   KLMA 80062 M9 misf G6 [cytoplasm] → 2 N-acetyl-alpha-D-glucosamine 1-phosphate [cytoplasm] + 7 D-mannose [endoplasmic reticulum] + KLMA 80062 misfolding [cytoplasm]

13500. KLMA 80062 M8 GNG G4 mature GLER COPI formation Arf1p Gea1p Gea2p Rer1p Erd2p Cop1p Sec26p Sec27p Sec21p Ret2p Sec28p Ret3p (KLMA_80062_GLER_COPI_formation_sec_Arf1p_Gea1p_Gea2p_Rer1p_Erd2p_Cop1p_Sec26p_Sec27p_Sec21p_Ret2p_Sec28p_Ret3p_complex)
   2 H2O [cytoplasm] + 2 GTP [cytoplasm] + KLMA 80062 M8 GNG G4 mature[Golgi] [Golgi] → 2 H+ [cytoplasm] + 2 phosphate [cytoplasm] + 2 GDP [cytoplasm] + KLMA 80062 M8 GNG G4 mature COPI G1 [cytoplasm]

13501. KLMA 80062 M8 GNG G4 mature GLER COPI uncoating and fission Rer1p Ret2p Cop1p Sec27p Sec21p Bet1p (KLMA_80062_GLER_COPI_uncoating_and_fission_sec_Rer1p_Ret2p_Cop1p_Sec27p_Sec21p_Bet1p_complex)
   KLMA 80062 M8 GNG G4 mature COPI G1 [cytoplasm] → KLMA_80062_mature [endoplasmic reticulum]

13502. KLMA_80063 Signal peptidase (KLMA_80063_co_translation_TC_sec_SPC_complex)
   H2O [cytoplasm] + KLMA 80063 translocate 3 [cytoplasm] → KLMA_80063 [endoplasmic reticulum] + KLMA_80063_sp [endoplasmic reticulum]

13503. KLMA_80063_OG_EROG_Pmt2p_Pmt5p_Pmt1p_Pmt6p_Pmt4p_Pmt3p_complex ER O-glycosylation (KLMA_80063_OG_EROG_sec_Pmt2p_Pmt5p_Pmt1p_Pmt6p_Pmt4p_Pmt3p_complex)
   dolichyl D-mannosyl phosphate [endoplasmic reticulum] + KLMA_80063 [endoplasmic reticulum] → dolichyl phosphate[endoplasmic reticulum] + KLMA_80063_OG_M1 [endoplasmic reticulum]

13504. KLMA_80063_export sp to cytosol (KLMA_80063_export_sp_to_c)
   KLMA_80063_sp [endoplasmic reticulum] → KLMA 80063 sp [cytoplasm]

13505. KLMA 80063 OG M1 ERADM sec Sbh1p Sss1p Ssh1p Cdc48p Ubx2p Ufd1p Npl4p complex (KLMA_80063_ERADM_sec_Sbh1p_Sss1p_Ssh1p_Cdc48p_Ubx2p_Ufd1p_Npl4p_complex)
   8 Ubiquitin for Transfer [cytoplasm] + KLMA_80063_OG_M1_misf_G5 [endoplasmic reticulum] → 8 Ubiquitin [cytoplasm] + KLMA 80063 OG M1 misf G6 [cytoplasm]

13506. KLMA 80063 OG M1 ERAD sec Dsk2p Rad23p Png1p Uba1p complex (KLMA_80063_ERAD7B_sec_Dsk2p_Rad23p_Png1p_Uba1p_complex)
   KLMA 80063 OG M1 misf G6 [cytoplasm] → D-mannose [endoplasmic reticulum] + KLMA 80063 misfolding [cytoplasm]

13507. KLMA 80063 OG M1 GOG G2 mature GLER COPI formation Arf1p Gea1p Gea2p Rer1p Erd2p Cop1p Sec26p Sec27p Sec21p Ret2p Sec28p Ret3p (KLMA_80063_GLER_COPI_formation_sec_Arf1p_Gea1p_Gea2p_Rer1p_Erd2p_Cop1p_Sec26p_Sec27p_Sec21p_Ret2p_Sec28p_Ret3p_complex)
   2 H2O [cytoplasm] + 2 GTP [cytoplasm] + KLMA 80063 OG M1 GOG G2 mature[Golgi] [Golgi] → 2 H+ [cytoplasm] + 2 phosphate [cytoplasm] + 2 GDP [cytoplasm] + KLMA 80063 OG M1 GOG G2 mature COPI G1 [cytoplasm]

13508. KLMA 80063 OG M1 GOG G2 mature GLER COPI uncoating and fission Rer1p Ret2p Cop1p Sec27p Sec21p Bet1p (KLMA_80063_GLER_COPI_uncoating_and_fission_sec_Rer1p_Ret2p_Cop1p_Sec27p_Sec21p_Bet1p_complex)
   KLMA 80063 OG M1 GOG G2 mature COPI G1 [cytoplasm] → KLMA_80063_mature [endoplasmic reticulum]

13509. KLMA_80064 Signal peptidase (KLMA_80064_co_translation_TC_sec_SPC_complex)
   H2O [cytoplasm] + KLMA 80064 translocate 3 [cytoplasm] → KLMA_80064 [endoplasmic reticulum] + KLMA_80064_sp [endoplasmic reticulum]

13510. KLMA_80064_ERNG_NG_OSTC_complex ER N-glycosylation (KLMA_80064_ERNG_NG_sec_OSTC_complex)
   Glucose(3)Mannose(9)GlucoseNAc(2)-PP-dolichol [endoplasmic reticulum] + KLMA_80064 [endoplasmic reticulum] → dolichyl phosphate[endoplasmic reticulum] + KLMA_80064_G3M9 [endoplasmic reticulum]

13511. KLMA_80064_export sp to cytosol (KLMA_80064_export_sp_to_c)
   KLMA_80064_sp [endoplasmic reticulum] → KLMA 80064 sp [cytoplasm]

13512. KLMA 80064 M9 ERADM sec Sbh1p Sss1p Ssh1p Cdc48p Ubx2p Ufd1p Npl4p complex (KLMA_80064_ERADM_sec_Sbh1p_Sss1p_Ssh1p_Cdc48p_Ubx2p_Ufd1p_Npl4p_complex)
   8 Ubiquitin for Transfer [cytoplasm] + KLMA_80064_M9_misf_G5 [endoplasmic reticulum] → 8 Ubiquitin [cytoplasm] + KLMA 80064 M9 misf G6 [cytoplasm]

13513. KLMA 80064 M9 ERAD sec Dsk2p Rad23p Png1p Uba1p complex (KLMA_80064_ERAD7A_sec_Dsk2p_Rad23p_Png1p_Uba1p_complex)
   KLMA 80064 M9 misf G6 [cytoplasm] → 2 N-acetyl-alpha-D-glucosamine 1-phosphate [cytoplasm] + 7 D-mannose [endoplasmic reticulum] + KLMA 80064 misfolding [cytoplasm]

13514. KLMA 80064 M8 GNG G4 mature GLER COPI formation Arf1p Gea1p Gea2p Rer1p Erd2p Cop1p Sec26p Sec27p Sec21p Ret2p Sec28p Ret3p (KLMA_80064_GLER_COPI_formation_sec_Arf1p_Gea1p_Gea2p_Rer1p_Erd2p_Cop1p_Sec26p_Sec27p_Sec21p_Ret2p_Sec28p_Ret3p_complex)
   2 H2O [cytoplasm] + 2 GTP [cytoplasm] + KLMA 80064 M8 GNG G4 mature[Golgi] [Golgi] → 2 H+ [cytoplasm] + 2 phosphate [cytoplasm] + 2 GDP [cytoplasm] + KLMA 80064 M8 GNG G4 mature COPI G1 [cytoplasm]

13515. KLMA 80064 M8 GNG G4 mature GLER COPI uncoating and fission Rer1p Ret2p Cop1p Sec27p Sec21p Bet1p (KLMA_80064_GLER_COPI_uncoating_and_fission_sec_Rer1p_Ret2p_Cop1p_Sec27p_Sec21p_Bet1p_complex)
   KLMA 80064 M8 GNG G4 mature COPI G1 [cytoplasm] → KLMA_80064_mature [endoplasmic reticulum]

13516. KLMA_80068_Post_translation_PSTA_sec_BIP_NEFS_complex
   8 ATP [cytoplasm] + 8 H2O [cytoplasm] + KLMA 80068 translocate 3 [cytoplasm] → 8 H+ [cytoplasm] + 8 ADP [cytoplasm] + 8 phosphate [cytoplasm] + KLMA_80068 [endoplasmic reticulum]

13517. KLMA_80068_Survaliancecplx formation of misfoled protein_Yos9p_Hrd1p_Hrd3p (KLMA_80068_ERADL_sec_Sbh1p_Sss1p_Ssh1p_Cdc48p_Ubx2p_Ufd1p_Npl4p_complex)
   8 Ubiquitin for Transfer [cytoplasm] + KLMA_80068_misf_G5 [endoplasmic reticulum] → 8 Ubiquitin [cytoplasm] + KLMA 80068 misf G6 [cytoplasm]

13518. KLMA 80068 mature LDSV Arf1p Sec3p Sec5p Sec6p Sec8p Sec10p Sec15p Exo70p Exo84p Sec4p Chc1p Clc1p (KLMA_80068_LDSV_sec_Arf1p_Sec3p_Sec5p_Sec6p_Sec8p_Sec10p_Sec15p_Exo70p_Exo84p_Sec4p_Chc1p_Clc1p_complex)
   H2O [cytoplasm] + GTP [cytoplasm] + KLMA 80068 mature[Golgi] [Golgi] → H+ [cytoplasm] + phosphate [cytoplasm] + GDP [cytoplasm] + KLMA_80068_folding [cell envelope]

13519. r_1405_10_fwd_complex_formation
   KLMA_80068_folding [cell envelope] → r 1405 10 fwd complex [cytoplasm]

13520. r_1405_10_rvs_complex_formation
   KLMA_80068_folding [cell envelope] → r 1405 10 rvs complex [cytoplasm]

13521. r_1407_10_fwd_complex_formation
   KLMA_80068_folding [cell envelope] → r 1407 10 fwd complex [cytoplasm]

13522. r_1407_10_rvs_complex_formation
   KLMA_80068_folding [cell envelope] → r 1407 10 rvs complex [cytoplasm]

13523. r_1408_8_fwd_complex_formation
   KLMA_80068_folding [cell envelope] → r 1408 8 fwd complex [cytoplasm]

13524. r_1408_8_rvs_complex_formation
   KLMA_80068_folding [cell envelope] → r 1408 8 rvs complex [cytoplasm]

13525. r_1409_10_fwd_complex_formation
   KLMA_80068_folding [cell envelope] → r 1409 10 fwd complex [cytoplasm]

13526. r_1409_10_rvs_complex_formation
   KLMA_80068_folding [cell envelope] → r 1409 10 rvs complex [cytoplasm]

13527. r_1412_8_fwd_complex_formation
   KLMA_80068_folding [cell envelope] → r 1412 8 fwd complex [cytoplasm]

13528. r_1412_8_rvs_complex_formation
   KLMA_80068_folding [cell envelope] → r 1412 8 rvs complex [cytoplasm]

13529. r_1413_8_fwd_complex_formation
   KLMA_80068_folding [cell envelope] → r 1413 8 fwd complex [cytoplasm]

13530. r_1413_8_rvs_complex_formation
   KLMA_80068_folding [cell envelope] → r 1413 8 rvs complex [cytoplasm]

13531. r_1416_8_fwd_complex_formation
   KLMA_80068_folding [cell envelope] → r 1416 8 fwd complex [cytoplasm]

13532. r_1416_8_rvs_complex_formation
   KLMA_80068_folding [cell envelope] → r 1416 8 rvs complex [cytoplasm]

13533. r_1423_11_fwd_complex_formation
   KLMA_80068_folding [cell envelope] → r 1423 11 fwd complex [cytoplasm]

13534. r_1423_11_rvs_complex_formation
   KLMA_80068_folding [cell envelope] → r 1423 11 rvs complex [cytoplasm]

13535. r_1428_5_fwd_complex_formation
   KLMA_80068_folding [cell envelope] → r 1428 5 fwd complex [cytoplasm]

13536. r_1428_5_rvs_complex_formation
   KLMA_80068_folding [cell envelope] → r 1428 5 rvs complex [cytoplasm]

13537. r_1429_8_fwd_complex_formation
   KLMA_80068_folding [cell envelope] → r 1429 8 fwd complex [cytoplasm]

13538. r_1429_8_rvs_complex_formation
   KLMA_80068_folding [cell envelope] → r 1429 8 rvs complex [cytoplasm]

13539. r_1430_10_fwd_complex_formation
   KLMA_80068_folding [cell envelope] → r 1430 10 fwd complex [cytoplasm]

13540. r_1430_10_rvs_complex_formation
   KLMA_80068_folding [cell envelope] → r 1430 10 rvs complex [cytoplasm]

13541. r_1431_10_fwd_complex_formation
   KLMA_80068_folding [cell envelope] → r 1431 10 fwd complex [cytoplasm]

13542. r_1431_10_rvs_complex_formation
   KLMA_80068_folding [cell envelope] → r 1431 10 rvs complex [cytoplasm]

13543. r_1433_9_fwd_complex_formation
   KLMA_80068_folding [cell envelope] → r 1433 9 fwd complex [cytoplasm]

13544. r_1433_9_rvs_complex_formation
   KLMA_80068_folding [cell envelope] → r 1433 9 rvs complex [cytoplasm]

13545. r_1437_9_fwd_complex_formation
   KLMA_80068_folding [cell envelope] → r 1437 9 fwd complex [cytoplasm]

13546. r_1437_9_rvs_complex_formation
   KLMA_80068_folding [cell envelope] → r 1437 9 rvs complex [cytoplasm]

13547. r_1438_5_fwd_complex_formation
   KLMA_80068_folding [cell envelope] → r 1438 5 fwd complex [cytoplasm]

13548. r_1438_5_rvs_complex_formation
   KLMA_80068_folding [cell envelope] → r 1438 5 rvs complex [cytoplasm]

13549. r_1439_4_fwd_complex_formation
   KLMA_80068_folding [cell envelope] → r 1439 4 fwd complex [cytoplasm]

13550. r_1439_4_rvs_complex_formation
   KLMA_80068_folding [cell envelope] → r 1439 4 rvs complex [cytoplasm]

13551. r_1440_4_fwd_complex_formation
   KLMA_80068_folding [cell envelope] → r 1440 4 fwd complex [cytoplasm]

13552. r_1440_4_rvs_complex_formation
   KLMA_80068_folding [cell envelope] → r 1440 4 rvs complex [cytoplasm]

13553. r_1442_10_fwd_complex_formation
   KLMA_80068_folding [cell envelope] → r 1442 10 fwd complex [cytoplasm]

13554. r_1442_10_rvs_complex_formation
   KLMA_80068_folding [cell envelope] → r 1442 10 rvs complex [cytoplasm]

13555. r_1450_3_fwd_complex_formation
   KLMA_80068_folding [cell envelope] → r 1450 3 fwd complex [cytoplasm]

13556. r_1450_3_rvs_complex_formation
   KLMA_80068_folding [cell envelope] → r 1450 3 rvs complex [cytoplasm]

13557. r_1452_26_fwd_complex_formation
   KLMA_80068_folding [cell envelope] → r 1452 26 fwd complex [cytoplasm]

13558. r_1452_26_rvs_complex_formation
   KLMA_80068_folding [cell envelope] → r 1452 26 rvs complex [cytoplasm]

13559. r_1455_22_fwd_complex_formation
   KLMA_80068_folding [cell envelope] → r 1455 22 fwd complex [cytoplasm]

13560. r_1455_22_rvs_complex_formation
   KLMA_80068_folding [cell envelope] → r 1455 22 rvs complex [cytoplasm]

13561. r_1460_30_fwd_complex_formation
   KLMA_80068_folding [cell envelope] → r 1460 30 fwd complex [cytoplasm]

13562. r_1460_30_rvs_complex_formation
   KLMA_80068_folding [cell envelope] → r 1460 30 rvs complex [cytoplasm]

13563. r_1464_31_fwd_complex_formation
   KLMA_80068_folding [cell envelope] → r 1464 31 fwd complex [cytoplasm]

13564. r_1464_31_rvs_complex_formation
   KLMA_80068_folding [cell envelope] → r 1464 31 rvs complex [cytoplasm]

13565. r_1466_10_fwd_complex_formation
   KLMA_80068_folding [cell envelope] → r 1466 10 fwd complex [cytoplasm]

13566. r_1466_10_rvs_complex_formation
   KLMA_80068_folding [cell envelope] → r 1466 10 rvs complex [cytoplasm]

13567. r_1467_23_fwd_complex_formation
   KLMA_80068_folding [cell envelope] → r 1467 23 fwd complex [cytoplasm]

13568. r_1467_23_rvs_complex_formation
   KLMA_80068_folding [cell envelope] → r 1467 23 rvs complex [cytoplasm]

13569. KLMA_80071 Signal peptidase (KLMA_80071_co_translation_TC_sec_SPC_complex)
   H2O [cytoplasm] + KLMA 80071 translocate 3 [cytoplasm] → KLMA_80071 [endoplasmic reticulum] + KLMA_80071_sp [endoplasmic reticulum]

13570. KLMA_80071_OG_EROG_Pmt2p_Pmt5p_Pmt1p_Pmt6p_Pmt4p_Pmt3p_complex ER O-glycosylation (KLMA_80071_OG_EROG_sec_Pmt2p_Pmt5p_Pmt1p_Pmt6p_Pmt4p_Pmt3p_complex)
   2 dolichyl D-mannosyl phosphate [endoplasmic reticulum] + KLMA_80071 [endoplasmic reticulum] → 2 dolichyl phosphate[endoplasmic reticulum] + KLMA_80071_OG_M1 [endoplasmic reticulum]

13571. KLMA_80071_OG_M1_ERNG_NG_OSTC_complex ER N-glycosylation (KLMA_80071_ERNG_NG_sec_OSTC_complex)
   5 Glucose(3)Mannose(9)GlucoseNAc(2)-PP-dolichol [endoplasmic reticulum] + KLMA_80071_OG_M1 [endoplasmic reticulum] → 5 dolichyl phosphate[endoplasmic reticulum] + KLMA_80071_OG_M1_G3M9 [endoplasmic reticulum]

13572. KLMA_80071_export sp to cytosol (KLMA_80071_export_sp_to_c)
   KLMA_80071_sp [endoplasmic reticulum] → KLMA 80071 sp [cytoplasm]

13573. KLMA_80071_OG_M1_M9_Survaliancecplx formation of misfoled protein_Yos9p_Hrd1p_Hrd3p (KLMA_80071_ERADL_sec_Sbh1p_Sss1p_Ssh1p_Cdc48p_Ubx2p_Ufd1p_Npl4p_complex)
   8 Ubiquitin for Transfer [cytoplasm] + KLMA_80071_OG_M1_M9_misf_G5 [endoplasmic reticulum] → 8 Ubiquitin [cytoplasm] + KLMA 80071 OG M1 M9 misf G6 [cytoplasm]

13574. KLMA 80071 OG M1 M9 ERAD sec Dsk2p Rad23p Png1p Uba1p complex (KLMA_80071_ERAD7A_sec_Dsk2p_Rad23p_Png1p_Uba1p_complex)
   KLMA 80071 OG M1 M9 misf G6 [cytoplasm] → 10 N-acetyl-alpha-D-glucosamine 1-phosphate [cytoplasm] + 37 D-mannose [endoplasmic reticulum] + KLMA 80071 misfolding [cytoplasm]

13575. KLMA 80071 OG M1 M8 GNG G4 GOG G2 mature LDSV Arf1p Sec3p Sec5p Sec6p Sec8p Sec10p Sec15p Exo70p Exo84p Sec4p Chc1p Clc1p (KLMA_80071_LDSV_sec_Arf1p_Sec3p_Sec5p_Sec6p_Sec8p_Sec10p_Sec15p_Exo70p_Exo84p_Sec4p_Chc1p_Clc1p_complex)
   H2O [cytoplasm] + GTP [cytoplasm] + KLMA 80071 OG M1 M8 GNG G4 GOG G2 mature[Golgi] [Golgi] → H+ [cytoplasm] + phosphate [cytoplasm] + GDP [cytoplasm] + KLMA_80071_folding [cell envelope]

13576. r_1415_8_fwd_complex_formation
   KLMA_80071_folding [cell envelope] → r 1415 8 fwd complex [cytoplasm]

13577. r_1415_8_rvs_complex_formation
   KLMA_80071_folding [cell envelope] → r 1415 8 rvs complex [cytoplasm]

13578. r_1425_5_fwd_complex_formation
   KLMA_80071_folding [cell envelope] → r 1425 5 fwd complex [cytoplasm]

13579. r_1425_5_rvs_complex_formation
   KLMA_80071_folding [cell envelope] → r 1425 5 rvs complex [cytoplasm]

13580. r_1435_8_fwd_complex_formation
   KLMA_80071_folding [cell envelope] → r 1435 8 fwd complex [cytoplasm]

13581. r_1435_8_rvs_complex_formation
   KLMA_80071_folding [cell envelope] → r 1435 8 rvs complex [cytoplasm]

13582. r_1436_8_fwd_complex_formation
   KLMA_80071_folding [cell envelope] → r 1436 8 fwd complex [cytoplasm]

13583. r_1436_8_rvs_complex_formation
   KLMA_80071_folding [cell envelope] → r 1436 8 rvs complex [cytoplasm]

13584. r_1441_8_fwd_complex_formation
   KLMA_80071_folding [cell envelope] → r 1441 8 fwd complex [cytoplasm]

13585. r_1441_8_rvs_complex_formation
   KLMA_80071_folding [cell envelope] → r 1441 8 rvs complex [cytoplasm]

13586. r_1452_5_fwd_complex_formation
   KLMA_80071_folding [cell envelope] → r 1452 5 fwd complex [cytoplasm]

13587. r_1452_5_rvs_complex_formation
   KLMA_80071_folding [cell envelope] → r 1452 5 rvs complex [cytoplasm]

13588. r_1453_8_fwd_complex_formation
   KLMA_80071_folding [cell envelope] → r 1453 8 fwd complex [cytoplasm]

13589. r_1453_8_rvs_complex_formation
   KLMA_80071_folding [cell envelope] → r 1453 8 rvs complex [cytoplasm]

13590. r_1455_4_fwd_complex_formation
   KLMA_80071_folding [cell envelope] → r 1455 4 fwd complex [cytoplasm]

13591. r_1455_4_rvs_complex_formation
   KLMA_80071_folding [cell envelope] → r 1455 4 rvs complex [cytoplasm]

13592. r_1457_4_fwd_complex_formation
   KLMA_80071_folding [cell envelope] → r 1457 4 fwd complex [cytoplasm]

13593. r_1457_4_rvs_complex_formation
   KLMA_80071_folding [cell envelope] → r 1457 4 rvs complex [cytoplasm]

13594. r_1458_8_fwd_complex_formation
   KLMA_80071_folding [cell envelope] → r 1458 8 fwd complex [cytoplasm]

13595. r_1458_8_rvs_complex_formation
   KLMA_80071_folding [cell envelope] → r 1458 8 rvs complex [cytoplasm]

13596. r_1459_8_fwd_complex_formation
   KLMA_80071_folding [cell envelope] → r 1459 8 fwd complex [cytoplasm]

13597. r_1459_8_rvs_complex_formation
   KLMA_80071_folding [cell envelope] → r 1459 8 rvs complex [cytoplasm]

13598. r_1460_9_fwd_complex_formation
   KLMA_80071_folding [cell envelope] → r 1460 9 fwd complex [cytoplasm]

13599. r_1460_9_rvs_complex_formation
   KLMA_80071_folding [cell envelope] → r 1460 9 rvs complex [cytoplasm]

13600. r_1464_9_fwd_complex_formation
   KLMA_80071_folding [cell envelope] → r 1464 9 fwd complex [cytoplasm]

13601. r_1464_9_rvs_complex_formation
   KLMA_80071_folding [cell envelope] → r 1464 9 rvs complex [cytoplasm]

13602. r_1465_8_fwd_complex_formation
   KLMA_80071_folding [cell envelope] → r 1465 8 fwd complex [cytoplasm]

13603. r_1465_8_rvs_complex_formation
   KLMA_80071_folding [cell envelope] → r 1465 8 rvs complex [cytoplasm]

13604. r_1467_5_fwd_complex_formation
   KLMA_80071_folding [cell envelope] → r 1467 5 fwd complex [cytoplasm]

13605. r_1467_5_rvs_complex_formation
   KLMA_80071_folding [cell envelope] → r 1467 5 rvs complex [cytoplasm]

13606. r_1468_8_fwd_complex_formation
   KLMA_80071_folding [cell envelope] → r 1468 8 fwd complex [cytoplasm]

13607. r_1468_8_rvs_complex_formation
   KLMA_80071_folding [cell envelope] → r 1468 8 rvs complex [cytoplasm]

13608. r_1469_8_fwd_complex_formation
   KLMA_80071_folding [cell envelope] → r 1469 8 fwd complex [cytoplasm]

13609. r_1469_8_rvs_complex_formation
   KLMA_80071_folding [cell envelope] → r 1469 8 rvs complex [cytoplasm]

13610. r_1471_8_fwd_complex_formation
   KLMA_80071_folding [cell envelope] → r 1471 8 fwd complex [cytoplasm]

13611. r_1471_8_rvs_complex_formation
   KLMA_80071_folding [cell envelope] → r 1471 8 rvs complex [cytoplasm]

13612. r_1472_8_fwd_complex_formation
   KLMA_80071_folding [cell envelope] → r 1472 8 fwd complex [cytoplasm]

13613. r_1472_8_rvs_complex_formation
   KLMA_80071_folding [cell envelope] → r 1472 8 rvs complex [cytoplasm]

13614. r_1473_8_fwd_complex_formation
   KLMA_80071_folding [cell envelope] → r 1473 8 fwd complex [cytoplasm]

13615. r_1473_8_rvs_complex_formation
   KLMA_80071_folding [cell envelope] → r 1473 8 rvs complex [cytoplasm]

13616. r_1474_8_fwd_complex_formation
   KLMA_80071_folding [cell envelope] → r 1474 8 fwd complex [cytoplasm]

13617. r_1474_8_rvs_complex_formation
   KLMA_80071_folding [cell envelope] → r 1474 8 rvs complex [cytoplasm]

13618. r_1475_8_fwd_complex_formation
   KLMA_80071_folding [cell envelope] → r 1475 8 fwd complex [cytoplasm]

13619. r_1475_8_rvs_complex_formation
   KLMA_80071_folding [cell envelope] → r 1475 8 rvs complex [cytoplasm]

13620. r_1478_7_fwd_complex_formation
   KLMA_80071_folding [cell envelope] → r 1478 7 fwd complex [cytoplasm]

13621. r_1478_7_rvs_complex_formation
   KLMA_80071_folding [cell envelope] → r 1478 7 rvs complex [cytoplasm]

13622. r_1479_8_fwd_complex_formation
   KLMA_80071_folding [cell envelope] → r 1479 8 fwd complex [cytoplasm]

13623. r_1479_8_rvs_complex_formation
   KLMA_80071_folding [cell envelope] → r 1479 8 rvs complex [cytoplasm]

13624. r_1487_1_fwd_complex_formation
   KLMA_80071_folding [cell envelope] → r 1487 1 fwd complex [cytoplasm]

13625. r_1487_1_rvs_complex_formation
   KLMA_80071_folding [cell envelope] → r 1487 1 rvs complex [cytoplasm]

13626. KLMA_80074 Signal peptidase (KLMA_80074_co_translation_TC_sec_SPC_complex)
   H2O [cytoplasm] + KLMA 80074 translocate 3 [cytoplasm] → KLMA_80074 [endoplasmic reticulum] + KLMA_80074_sp [endoplasmic reticulum]

13627. KLMA_80074_ERNG_NG_OSTC_complex ER N-glycosylation (KLMA_80074_ERNG_NG_sec_OSTC_complex)
   3 Glucose(3)Mannose(9)GlucoseNAc(2)-PP-dolichol [endoplasmic reticulum] + KLMA_80074 [endoplasmic reticulum] → 3 dolichyl phosphate[endoplasmic reticulum] + KLMA_80074_G3M9 [endoplasmic reticulum]

13628. KLMA_80074_export sp to cytosol (KLMA_80074_export_sp_to_c)
   KLMA_80074_sp [endoplasmic reticulum] → KLMA 80074 sp [cytoplasm]

13629. KLMA_80074_M9_Survaliancecplx formation of misfoled protein_Yos9p_Hrd1p_Hrd3p (KLMA_80074_ERADL_sec_Sbh1p_Sss1p_Ssh1p_Cdc48p_Ubx2p_Ufd1p_Npl4p_complex)
   8 Ubiquitin for Transfer [cytoplasm] + KLMA_80074_M9_misf_G5 [endoplasmic reticulum] → 8 Ubiquitin [cytoplasm] + KLMA 80074 M9 misf G6 [cytoplasm]

13630. KLMA 80074 M9 ERAD sec Dsk2p Rad23p Png1p Uba1p complex (KLMA_80074_ERAD7A_sec_Dsk2p_Rad23p_Png1p_Uba1p_complex)
   KLMA 80074 M9 misf G6 [cytoplasm] → 6 N-acetyl-alpha-D-glucosamine 1-phosphate [cytoplasm] + 21 D-mannose [endoplasmic reticulum] + KLMA 80074 misfolding [cytoplasm]

13631. KLMA 80074 M8 GNG G4 mature LDSV Arf1p Sec3p Sec5p Sec6p Sec8p Sec10p Sec15p Exo70p Exo84p Sec4p Chc1p Clc1p (KLMA_80074_LDSV_sec_Arf1p_Sec3p_Sec5p_Sec6p_Sec8p_Sec10p_Sec15p_Exo70p_Exo84p_Sec4p_Chc1p_Clc1p_complex)
   H2O [cytoplasm] + GTP [cytoplasm] + KLMA 80074 M8 GNG G4 mature[Golgi] [Golgi] → H+ [cytoplasm] + phosphate [cytoplasm] + GDP [cytoplasm] + KLMA_80074_folding [cell envelope]

13632. r_1310_9_fwd_complex_formation
   KLMA_80074_folding [cell envelope] → r 1310 9 fwd complex [cytoplasm]

13633. r_1310_9_rvs_complex_formation
   KLMA_80074_folding [cell envelope] → r 1310 9 rvs complex [cytoplasm]

13634. r_1360_9_fwd_complex_formation
   KLMA_80074_folding [cell envelope] → r 1360 9 fwd complex [cytoplasm]

13635. r_1360_9_rvs_complex_formation
   KLMA_80074_folding [cell envelope] → r 1360 9 rvs complex [cytoplasm]

13636. r_1478_21_fwd_complex_formation
   KLMA_80074_folding [cell envelope] → r 1478 21 fwd complex [cytoplasm]

13637. r_1478_21_rvs_complex_formation
   KLMA_80074_folding [cell envelope] → r 1478 21 rvs complex [cytoplasm]

13638. KLMA_80101_Post_translation_PSTA_sec_BIP_NEFS_complex
   14 ATP [cytoplasm] + 14 H2O [cytoplasm] + KLMA 80101 translocate 3 [cytoplasm] → 14 H+ [cytoplasm] + 14 ADP [cytoplasm] + 14 phosphate [cytoplasm] + KLMA_80101 [endoplasmic reticulum]

13639. KLMA_80101_Survaliancecplx formation of misfoled protein_Yos9p_Hrd1p_Hrd3p (KLMA_80101_ERADL_sec_Sbh1p_Sss1p_Ssh1p_Cdc48p_Ubx2p_Ufd1p_Npl4p_complex)
   8 Ubiquitin for Transfer [cytoplasm] + KLMA_80101_misf_G5 [endoplasmic reticulum] → 8 Ubiquitin [cytoplasm] + KLMA 80101 misf G6 [cytoplasm]

13640. KLMA 80101 mature LDSV Arf1p Sec3p Sec5p Sec6p Sec8p Sec10p Sec15p Exo70p Exo84p Sec4p Chc1p Clc1p (KLMA_80101_LDSV_sec_Arf1p_Sec3p_Sec5p_Sec6p_Sec8p_Sec10p_Sec15p_Exo70p_Exo84p_Sec4p_Chc1p_Clc1p_complex)
   H2O [cytoplasm] + GTP [cytoplasm] + KLMA 80101 mature[Golgi] [Golgi] → H+ [cytoplasm] + phosphate [cytoplasm] + GDP [cytoplasm] + KLMA_80101_folding [cell envelope]

13641. r_1321_25_fwd_complex_formation
   KLMA_80101_folding [cell envelope] → r 1321 25 fwd complex [cytoplasm]

13642. r_1321_25_rvs_complex_formation
   KLMA_80101_folding [cell envelope] → r 1321 25 rvs complex [cytoplasm]

13643. r_1323_25_fwd_complex_formation
   KLMA_80101_folding [cell envelope] → r 1323 25 fwd complex [cytoplasm]

13644. r_1323_25_rvs_complex_formation
   KLMA_80101_folding [cell envelope] → r 1323 25 rvs complex [cytoplasm]

13645. r_1324_25_fwd_complex_formation
   KLMA_80101_folding [cell envelope] → r 1324 25 fwd complex [cytoplasm]

13646. r_1324_25_rvs_complex_formation
   KLMA_80101_folding [cell envelope] → r 1324 25 rvs complex [cytoplasm]

13647. r_1326_15_fwd_complex_formation
   KLMA_80101_folding [cell envelope] → r 1326 15 fwd complex [cytoplasm]

13648. r_1326_15_rvs_complex_formation
   KLMA_80101_folding [cell envelope] → r 1326 15 rvs complex [cytoplasm]

13649. r_1331_25_fwd_complex_formation
   KLMA_80101_folding [cell envelope] → r 1331 25 fwd complex [cytoplasm]

13650. r_1331_25_rvs_complex_formation
   KLMA_80101_folding [cell envelope] → r 1331 25 rvs complex [cytoplasm]

13651. r_1334_25_fwd_complex_formation
   KLMA_80101_folding [cell envelope] → r 1334 25 fwd complex [cytoplasm]

13652. r_1334_25_rvs_complex_formation
   KLMA_80101_folding [cell envelope] → r 1334 25 rvs complex [cytoplasm]

13653. r_1335_25_fwd_complex_formation
   KLMA_80101_folding [cell envelope] → r 1335 25 fwd complex [cytoplasm]

13654. r_1335_25_rvs_complex_formation
   KLMA_80101_folding [cell envelope] → r 1335 25 rvs complex [cytoplasm]

13655. r_1336_25_fwd_complex_formation
   KLMA_80101_folding [cell envelope] → r 1336 25 fwd complex [cytoplasm]

13656. r_1336_25_rvs_complex_formation
   KLMA_80101_folding [cell envelope] → r 1336 25 rvs complex [cytoplasm]

13657. r_1337_25_fwd_complex_formation
   KLMA_80101_folding [cell envelope] → r 1337 25 fwd complex [cytoplasm]

13658. r_1337_25_rvs_complex_formation
   KLMA_80101_folding [cell envelope] → r 1337 25 rvs complex [cytoplasm]

13659. r_1338_25_fwd_complex_formation
   KLMA_80101_folding [cell envelope] → r 1338 25 fwd complex [cytoplasm]

13660. r_1338_25_rvs_complex_formation
   KLMA_80101_folding [cell envelope] → r 1338 25 rvs complex [cytoplasm]

13661. r_1339_25_fwd_complex_formation
   KLMA_80101_folding [cell envelope] → r 1339 25 fwd complex [cytoplasm]

13662. r_1339_25_rvs_complex_formation
   KLMA_80101_folding [cell envelope] → r 1339 25 rvs complex [cytoplasm]

13663. r_1343_25_fwd_complex_formation
   KLMA_80101_folding [cell envelope] → r 1343 25 fwd complex [cytoplasm]

13664. r_1343_25_rvs_complex_formation
   KLMA_80101_folding [cell envelope] → r 1343 25 rvs complex [cytoplasm]

13665. r_1344_25_fwd_complex_formation
   KLMA_80101_folding [cell envelope] → r 1344 25 fwd complex [cytoplasm]

13666. r_1344_25_rvs_complex_formation
   KLMA_80101_folding [cell envelope] → r 1344 25 rvs complex [cytoplasm]

13667. r_1350_25_fwd_complex_formation
   KLMA_80101_folding [cell envelope] → r 1350 25 fwd complex [cytoplasm]

13668. r_1350_25_rvs_complex_formation
   KLMA_80101_folding [cell envelope] → r 1350 25 rvs complex [cytoplasm]

13669. r_1355_25_fwd_complex_formation
   KLMA_80101_folding [cell envelope] → r 1355 25 fwd complex [cytoplasm]

13670. r_1355_25_rvs_complex_formation
   KLMA_80101_folding [cell envelope] → r 1355 25 rvs complex [cytoplasm]

13671. r_1380_23_fwd_complex_formation
   KLMA_80101_folding [cell envelope] → r 1380 23 fwd complex [cytoplasm]